Cardiolipin Biosynthesis CL(i-12:0/a-25:0/i-19:0/a-25:0) (SMP0050976, PW051884)

Organism: Homo sapiens
Category: Disease

Description
Cardiolipin (CL) is an important component of the inner mitochondrial membrane where it constitutes about 20% of the total lipid composition. It is essential for the optimal function of numerous enzymes that are involved in mitochondrial energy metabolism. (Wikipedia) Cardiolipin biosynthesis occurs mainly in the mitochondria, but there also exists an alternative synthesis route for CDP-diacylglycerol that takes place in the endoplasmic reticulum. This second route may supplement this pathway. All membrane-localized enzymes are coloured dark green in the image. First, dihydroxyacetone phosphate (or glycerone phosphate) from glycolysis is used by the cytosolic enzyme glycerol-3-phosphate dehydrogenase [NAD(+)] to synthesize sn-glycerol 3-phosphate. Second, the mitochondrial outer membrane enzyme glycerol-3-phosphate acyltransferase esterifies an acyl-group to the sn-1 position of sn-glycerol 3-phosphate to form 1-acyl-sn-glycerol 3-phosphate (lysophosphatidic acid or LPA). Third, the enzyme 1-acyl-sn-glycerol-3-phosphate acyltransferase converts LPA into phosphatidic acid (PA or 1,2-diacyl-sn-glycerol 3-phosphate) by esterifying an acyl-group to the sn-2 position of the glycerol backbone. PA is then transferred to the inner mitochondrial membrane to continue cardiolipin synthesis. Fourth, magnesium-dependent phosphatidate cytidylyltransferase catalyzes the conversion of PA into CDP-diacylglycerol. Fifth, CDP-diacylglycerol--glycerol-3-phosphate 3-phosphatidyltransferase synthesizes phosphatidylglycerophosphate (PGP). Sixth, phosphatidylglycerophosphatase and protein-tyrosine phosphatase dephosphorylates PGP to form phosphatidylglycerol (PG). Last, cardiolipin synthase catalyzes the synthesis of cardiolipin by transferring a phosphatidyl group from a second CDP-diacylglycerol to PG. It requires a divalent metal cation cofactor. Newly synthesized cardiolipins undergo remodeling, a process carried out by the enzyme tafazzin. A mutated tafazzin gene disrupts this post-synthetic remodeling and causes Barth syndrome (BTHS), an X-linked human disease (PMID: 16973164). BTHS patients seem to lack acyl specificity and consequently, many potential cardiolipin species can exist (PMID: 16226238).

Proteins
Phosphatidate cytidylyltransferase 2 (CDS2, O95674); Cardiolipin synthase (CRLS1, Q9UJA2); CDP-diacylglycerol--glycerol-3-phosphate 3-phosphatidyltransferase, mitochondrial (PGS1, Q32NB8); Glycerol-3-phosphate acyltransferase 1, mitochondrial (GPAM, Q9HCL2); Glycerol-3-phosphate dehydrogenase [NAD(+)], cytoplasmic (GPD1, P21695); Phosphatidylglycerophosphatase and protein-tyrosine phosphatase 1 (PTPMT1, Q8WUK0); 1-acyl-sn-glycerol-3-phosphate acyltransferase epsilon (AGPAT5, Q9NUQ2)

Metabolites
Anteisopentacosanoyl-CoA; CDP-DG(i-12:0/a-25:0); CDP-DG(i-19:0/a-25:0); CL(i-12:0/a-25:0/i-19:0/a-25:0); Coenzyme A; Cytidine monophosphate; Cytidine triphosphate; Dihydroxyacetone phosphate; Glycerol 3-phosphate; Hydrogen Ion; Isododecanoyl-CoA; LPA(i-12:0/0:0); NAD; NADH; PA(i-12:0/a-25:0); PG(i-12:0/a-25:0); PGP(i-12:0/a-25:0); Phosphate; Pyrophosphate; Water

Steps
1. NADH + Dihydroxyacetone phosphate + Hydrogen Ion => NAD + Glycerol 3-phosphate; catalyst: Glycerol-3-phosphate dehydrogenase [NAD(+)], cytoplasmic (GPD1)
2. Isododecanoyl-CoA + Glycerol 3-phosphate => Coenzyme A + LPA(i-12:0/0:0); catalyst: Glycerol-3-phosphate acyltransferase 1, mitochondrial (GPAM)
3. LPA(i-12:0/0:0) + Anteisopentacosanoyl-CoA => Coenzyme A + PA(i-12:0/a-25:0); catalyst: 1-acyl-sn-glycerol-3-phosphate acyltransferase epsilon (AGPAT5)
4. PA(i-12:0/a-25:0) + Cytidine triphosphate => CDP-DG(i-12:0/a-25:0) + Pyrophosphate; catalyst: Phosphatidate cytidylyltransferase 2 (CDS2); EC 2.7.7.41
5. CDP-DG(i-12:0/a-25:0) + Glycerol 3-phosphate => Cytidine monophosphate + PGP(i-12:0/a-25:0); catalyst: CDP-diacylglycerol--glycerol-3-phosphate 3-phosphatidyltransferase, mitochondrial (PGS1); EC 2.7.8.5
6. Water + PGP(i-12:0/a-25:0) => PG(i-12:0/a-25:0) + Phosphate; catalyst: Phosphatidylglycerophosphatase and protein-tyrosine phosphatase 1 (PTPMT1)
7. PG(i-12:0/a-25:0) + CDP-DG(i-19:0/a-25:0) => Cytidine monophosphate + CL(i-12:0/a-25:0/i-19:0/a-25:0); catalyst: Cardiolipin synthase (CRLS1)

Linked pathways
Glycolysis via Dihydroxyacetone phosphate

References
PMID 16678169, PMID 21173190, PMID 22409430, PMID 18238778, PMID 16460752, PMID 24549054, PMID 7772607, PMID 14702039, PMID 17974005